alpha-Linolenic acid metabolism in Empedobacter brevis NBRC 14943 = ATCC 43319
Subsystem of 1218108.3 (emmamglass/ProbioticsAndWomensHealth), a genome-scale metabolic model of Empedobacter brevis NBRC 14943 = ATCC 43319. It holds 3 reactions and 2 genes.
The model file names no subsystems; reactions are grouped by the subsystem or pathway that their identifiers have in BiGG, VMH, KEGG or MetaCyc, so a group may be only a fragment of its pathway.
Gene identifiers with a prefix, such as ebv:F0358_01175, appear to be sequence matches in KEGG and can belong to other species.

reaction | equation | compartment | EC | gene rule | PMID
rxn07689 | (+)-7-Isojasmonic acid CoA + Acetyl-CoA ⇌ 3-Oxo-OPC4-CoA + CoA | cytosol | 2.3.1.16 | ebv:F0358_01175 or hyp:A0257_01560 | -
rxn07681 | OPC6-CoA + Acetyl-CoA ⇌ 3-Oxo-OPC8-CoA + CoA | cytosol | 2.3.1.16 | ebv:F0358_01175 or hyp:A0257_01560 | -
rxn07685 | OPC4-CoA + Acetyl-CoA ⇌ 3-Oxo-OPC6-CoA + CoA | cytosol | 2.3.1.16 | ebv:F0358_01175 or hyp:A0257_01560 | -

Genes: ebv:F0358_01175, hyp:A0257_01560